Cardiolipin Biosynthesis CL(i-14:0/a-15:0/i-16:0/a-13:0) (SMP0061336, PW062287)

Organism: Homo sapiens
Category: Disease

Description:
Cardiolipin (CL) is an important component of the inner mitochondrial membrane where it constitutes about 20% of the total lipid composition. It is essential for the optimal function of numerous enzymes that are involved in mitochondrial energy metabolism. (Wikipedia) Cardiolipin biosynthesis occurs mainly in the mitochondria, but there also exists an alternative synthesis route for CDP-diacylglycerol that takes place in the endoplasmic reticulum. This second route may supplement this pathway. All membrane-localized enzymes are coloured dark green in the image. First, dihydroxyacetone phosphate (or glycerone phosphate) from glycolysis is used by the cytosolic enzyme glycerol-3-phosphate dehydrogenase [NAD(+)] to synthesize sn-glycerol 3-phosphate. Second, the mitochondrial outer membrane enzyme glycerol-3-phosphate acyltransferase esterifies an acyl-group to the sn-1 position of sn-glycerol 3-phosphate to form 1-acyl-sn-glycerol 3-phosphate (lysophosphatidic acid or LPA). Third, the enzyme 1-acyl-sn-glycerol-3-phosphate acyltransferase converts LPA into phosphatidic acid (PA or 1,2-diacyl-sn-glycerol 3-phosphate) by esterifying an acyl-group to the sn-2 position of the glycerol backbone. PA is then transferred to the inner mitochondrial membrane to continue cardiolipin synthesis. Fourth, magnesium-dependent phosphatidate cytidylyltransferase catalyzes the conversion of PA into CDP-diacylglycerol. Fifth, CDP-diacylglycerol--glycerol-3-phosphate 3-phosphatidyltransferase synthesizes phosphatidylglycerophosphate (PGP). Sixth, phosphatidylglycerophosphatase and protein-tyrosine phosphatase dephosphorylates PGP to form phosphatidylglycerol (PG). Last, cardiolipin synthase catalyzes the synthesis of cardiolipin by transferring a phosphatidyl group from a second CDP-diacylglycerol to PG. It requires a divalent metal cation cofactor. Newly synthesized cardiolipins undergo remodeling, a process carried out by the enzyme tafazzin. A mutated tafazzin gene disrupts this post-synthetic remodeling and causes Barth syndrome (BTHS), an X-linked human disease (PMID: 16973164). BTHS patients seem to lack acyl specificity and consequently, many potential cardiolipin species can exist (PMID: 16226238).

Steps:
1. NADH + Dihydroxyacetone phosphate + Hydrogen Ion => NAD + Glycerol 3-phosphate; catalysed by Glycerol-3-phosphate dehydrogenase [NAD(+)], cytoplasmic (GPD1)
2. Isotetradecanoyl-CoA + Glycerol 3-phosphate => Coenzyme A + LPA(i-14:0/0:0); catalysed by Glycerol-3-phosphate acyltransferase 1, mitochondrial (GPAM)
3. LPA(i-14:0/0:0) + Anteisopentadecanoyl-CoA => Coenzyme A + PA(i-14:0/a-15:0); catalysed by 1-acyl-sn-glycerol-3-phosphate acyltransferase epsilon (AGPAT5)
4. Cytidine triphosphate + PA(i-14:0/a-15:0) => CDP-DG(i-14:0/a-15:0) + Pyrophosphate; catalysed by Phosphatidate cytidylyltransferase 2 (CDS2); EC 2.7.7.41
5. CDP-DG(i-14:0/a-15:0) + Glycerol 3-phosphate => Cytidine monophosphate + PGP(i-14:0/a-15:0); catalysed by CDP-diacylglycerol--glycerol-3-phosphate 3-phosphatidyltransferase, mitochondrial (PGS1); EC 2.7.8.5
6. Water + PGP(i-14:0/a-15:0) => PG(i-14:0/a-15:0) + Phosphate; catalysed by Phosphatidylglycerophosphatase and protein-tyrosine phosphatase 1 (PTPMT1)
7. PG(i-14:0/a-15:0) + CDP-DG(i-16:0/a-13:0) => Cytidine monophosphate + CL(i-14:0/a-15:0/i-16:0/a-13:0); catalysed by Cardiolipin synthase (CRLS1)

Linked pathways:
Glycolysis via Dihydroxyacetone phosphate

Proteins:
Phosphatidate cytidylyltransferase 2 (CDS2, O95674); Cardiolipin synthase (CRLS1, Q9UJA2); CDP-diacylglycerol--glycerol-3-phosphate 3-phosphatidyltransferase, mitochondrial (PGS1, Q32NB8); Glycerol-3-phosphate acyltransferase 1, mitochondrial (GPAM, Q9HCL2); Glycerol-3-phosphate dehydrogenase [NAD(+)], cytoplasmic (GPD1, P21695); Phosphatidylglycerophosphatase and protein-tyrosine phosphatase 1 (PTPMT1, Q8WUK0); 1-acyl-sn-glycerol-3-phosphate acyltransferase epsilon (AGPAT5, Q9NUQ2)

Metabolites:
Anteisopentadecanoyl-CoA; CDP-DG(i-14:0/a-15:0); CDP-DG(i-16:0/a-13:0); CL(i-14:0/a-15:0/i-16:0/a-13:0); Coenzyme A; Cytidine monophosphate; Cytidine triphosphate; Dihydroxyacetone phosphate; Glycerol 3-phosphate; Hydrogen Ion; Isotetradecanoyl-CoA; LPA(i-14:0/0:0); NAD; NADH; PA(i-14:0/a-15:0); PG(i-14:0/a-15:0); PGP(i-14:0/a-15:0); Phosphate; Pyrophosphate; Water

References:
PMID 16678169, PMID 21173190, PMID 22409430, PMID 18238778, PMID 16460752, PMID 24549054, PMID 7772607, PMID 14702039, PMID 17974005